AGORA2 Enterococcus faecium E980: O-glycan degradation
Organism: Enterococcus faecium E980
5 reactions and 5 genes.

- CMP-N-acetyl-beta-neuraminate(2-) + ganglioside GM1 <-> CMP + GD1b + H+ in the cytosol. GD1b synthase, encoded by EFME980_RS10995.
- N-Acetyl-D-galactosaminyl-1,4-beta-N-acetylneuraminyl-2,3-alpha-D- galactosyl-1,4-beta-D-glucosylceramide + CMP-N-acetyl-beta-neuraminate(2-) <-> CMP + GD2 + H+ in the cytosol. GD2 synthase, encoded by EFME980_RS10995.
- CMP-N-acetyl-beta-neuraminate(2-) + GT1a <-> CMP + GQ1 + H+ in the cytosol. GQ1 synthase, encoded by EFME980_RS10995.
- CMP-N-acetyl-beta-neuraminate(2-) + N-acetylneuraminosyl-D-galactosyl-N-acetyl-D-galactosaminyl-(N-acetylneuraminosyl)-D-galactosyl-D-glucosylceramide dianion <-> CMP + GT1b + H+ in the cytosol. GT1b synthase, encoded by EFME980_RS10995.
- GT1b + H2O -> N-acetylneuraminate + GD1b in the cytosol. Sialidase, Cytosol (Neu2), encoded by EFME980_RS10805 or EFME980_RS17320 or EFME980_RS17210 or EFME980_RS08505.